Listeria monocytogenes EGD-e SEED model (ModelSEED/ProjectNotebooks): n-Phenylalkanoic acid degradation
Organism: Listeria monocytogenes EGD
7 reactions and 1 gene.

1. myristoyl-CoA:acetylCoA C-myristoyltransferase, EC 2.3.1.16
   Acetyl-CoA + Myristoyl-CoA ⇌ CoA + 3-Oxopalmitoyl-CoA  (cytosol)
   Genes: peg.1406

2. Hexanoyl-CoA:acetyl-CoA C-acyltransferase, EC 2.3.1.16
   Acetyl-CoA + Hexanoyl-CoA ⇌ CoA + 3-Oxooctanoyl-CoA  (cytosol)
   Genes: peg.1406

3. Acetyl-CoA:acetyl-CoA C-acetyltransferase, EC 2.3.1.9
   Acetyl-CoA + Butyryl-CoA ⇌ CoA + 3-Oxohexanoyl-CoA  (cytosol)
   Genes: peg.1406

4. Decanoyl-CoA:acetyl-CoA C-acyltransferase, EC 2.3.1.16
   Acetyl-CoA + Decanoyl-CoA ⇌ CoA + 3-Oxododecanoyl-CoA  (cytosol)
   Genes: peg.1406

5. Lauroyl-CoA:acetyl-CoA C-acyltransferase, EC 2.3.1.16
   Acetyl-CoA + Lauroyl-CoA ⇌ CoA + 3-Oxotetradecanoyl-CoA  (cytosol)
   Genes: peg.1406

6. Acetyl-CoA:acetyl-CoA C-acetyltransferase, EC 2.3.1.9
   2 Acetyl-CoA ⇌ CoA + Acetoacetyl-CoA  (cytosol)
   Genes: peg.1406

7. Octanoyl-CoA:acetyl-CoA C-acyltransferase, EC 2.3.1.16
   Acetyl-CoA + Octanoyl-CoA ⇌ CoA + 3-Oxodecanoyl-CoA  (cytosol)
   Genes: peg.1406